One subsystem of ecoli (jotech/gapseq), a genome-scale metabolic model of an organism or community that the file does not name: 13 reactions and 7 genes.

reaction | equation | compartment | EC | gene rule | PMID
D-ribose-5-phosphate aldose-ketose-isomerase | ribose-5-phosphate ⇌ D-Ribulose5-phosphate | cytosol | 5.3.1.6 | NP_417389.1 or NP_418514.1 | -
D-Ribulose-5-phosphate 3-epimerase | D-Ribulose5-phosphate ⇌ D-Xylulose5-phosphate | cytosol | 5.1.3.1 | NP_417845.1 | -
D-Fructose 6-phosphate:D-glyceraldehyde-3-phosphate glycolaldehyde transferase | D-fructose-6-phosphate + Glyceraldehyde3-phosphate ⇌ D-Xylulose5-phosphate + D-Erythrose4-phosphate | cytosol | 2.2.1.1 | NP_416960.1 or YP_026188.1 | -
Sedoheptulose-7-phosphate:D-glyceraldehyde-3-phosphate glycolaldehyde transferase | Glyceraldehyde3-phosphate + Sedoheptulose7-phosphate ⇌ ribose-5-phosphate + D-Xylulose5-phosphate | cytosol | 2.2.1.1 | NP_416960.1 or YP_026188.1 | -
sedoheptulose-7-phosphate:D-glyceraldehyde-3-phosphate glycolaldehydetransferase | ribose-5-phosphate + Aminofructose 6-phosphate ⇌ Sedoheptulose7-phosphate + Iminoerythrose 4-phosphate | cytosol | 2.2.1.1 | NP_416960.1 or YP_026188.1 | -
sedoheptulose-7-phosphate:D-glyceraldehyde-3-phosphate glyceronetransferase | Glyceraldehyde3-phosphate + Sedoheptulose7-phosphate ⇌ D-fructose-6-phosphate + D-Erythrose4-phosphate | cytosol | 2.2.1.2 | NP_414549.1 or NP_416959.1 | -
beta-D-Fructose 6-phosphate:D-glyceraldehyde-3-phosphate glycolaldehyde transferase | Glyceraldehyde3-phosphate + 6-O-phosphonato-beta-D-fructofuranose ⇌ D-Xylulose5-phosphate + D-Erythrose4-phosphate | cytosol | 2.2.1.1 | NP_416960.1 or YP_026188.1 | -
D-xylulose-5-phosphate:thiamin diphosphate glycolaldehydetransferase | TPP + D-Xylulose5-phosphate ⇌ Glyceraldehyde3-phosphate + 2-(1,2-Dihydroxyethyl)-TPP | cytosol | 2.2.1.1 | NP_416960.1 or YP_026188.1 | -
Sedoheptulose-7-phosphate:D-glyceraldehyde-3-phosphate glycolaldehyde transferase | Glyceraldehyde3-phosphate + Sedoheptulose7-phosphate ⇌ D-Xylulose5-phosphate + alpha-D-Ribose 5-phosphate | cytosol | 2.2.1.1 | NP_416960.1 or YP_026188.1 | -
D-ribose-5-phosphate aldose-ketose-isomerase | alpha-D-Ribose 5-phosphate ⇌ D-Ribulose5-phosphate | cytosol | 5.3.1.6 | NP_417389.1 or NP_418514.1 | -
sedoheptulose-7-phosphate:D-glyceraldehyde-3-phosphate glycolaldehydetransferase | Aminofructose 6-phosphate + alpha-D-Ribose 5-phosphate ⇌ Sedoheptulose7-phosphate + Iminoerythrose 4-phosphate | cytosol | 2.2.1.1 | NP_416960.1 or YP_026188.1 | -
D-Sedoheptulose-7-phosphate:thiamin diphosphate glycolaldehydetransferase | TPP + Sedoheptulose7-phosphate ⇌ ribose-5-phosphate + 2-(1,2-Dihydroxyethyl)-TPP | cytosol | 2.2.1.1 | NP_416960.1 or YP_026188.1 | -
D-Sedoheptulose-7-phosphate:thiamin diphosphate glycolaldehydetransferase | TPP + Sedoheptulose7-phosphate ⇌ 2-(1,2-Dihydroxyethyl)-TPP + alpha-D-Ribose 5-phosphate | cytosol | 2.2.1.1 | NP_416960.1 or YP_026188.1 | -

Genes: NP_417389.1, NP_418514.1, NP_416960.1, YP_026188.1, NP_417845.1, NP_414549.1, NP_416959.1

Subsystem: pentose phosphate pathway (non-oxidative branch)